. (ModelSEED/MicrobiomeNotebooks): Alanine, aspartate and glutamate metabolism
Organism: Bacteroides stercoris ATCC 43183
19 reactions and 37 genes.
The model file names no subsystems; reactions are grouped by the subsystem or pathway that their identifiers have in BiGG, VMH, KEGG or MetaCyc, so a group may be only a fragment of its pathway.

reaction | equation | compartment | EC | gene rule | PMID
Carbon-dioxide:ammonia ligase (ADP-forming,carbamate-phosphorylating) | H2O + 2 ATP + CO2 + NH3 -> 2 ADP + Phosphate + 3 H+ + Carbamoylphosphate | cytosol | 6.3.4.16, 6.3.4.16- | PGJOII_12595 | -
L-Aspartic acid:oxygen oxidoreductase (deaminating) | H2O + O2 + L-Aspartate -> NH3 + H2O2 + Oxaloacetate | cytosol | 1.4.3.16, 1.4.3.2 | PGJOII_03450 | -
L-Aspartate:2-oxoglutarate aminotransferase | 2-Oxoglutarate + L-Aspartate <-> L-Glutamate + Oxaloacetate | cytosol | 2.6.1.1 | PGJOII_05600 or PGJOII_06455 or PGJOII_10830 or PGJOII_12775 or PGJOII_06455 | -
L-Alanine:2-oxoglutarate aminotransferase | 2-Oxoglutarate + L-Alanine <-> Pyruvate + L-Glutamate | cytosol | 2.6.1.2 | PGJOII_10830 | -
L-Alanine:NAD+ oxidoreductase (deaminating) | H2O + NAD + L-Alanine <-> NADH + NH3 + Pyruvate + H+ | cytosol | 1.4.1.1 | PGJOII_10210 | -
L-glutamine:D-fructose-6-phosphate isomerase (deaminating) | L-Glutamine + D-fructose-6-phosphate <-> L-Glutamate + D-Glucosamine phosphate | cytosol | 2.6.1.16 | PGJOII_11210 | -
L-Glutamate:NAD+ oxidoreductase (deaminating) | H2O + NAD + L-Glutamate <-> NADH + NH3 + 2-Oxoglutarate + H+ | cytosol | 1.4.1.2, 1.4.1.3, 1.4.1.4 | PGJOII_16700 or PGJOII_16835 | -
L-Glutamate:NADP+ oxidoreductase (deaminating) | H2O + NADP + L-Glutamate <-> NADPH + NH3 + 2-Oxoglutarate + H+ | cytosol | 1.4.1.3, 1.4.1.4 | PGJOII_16700 or PGJOII_16835 or PGJOII_11200 or PGJOII_01425 or PGJOII_04020 or PGJOII_04470 or PGJOII_04710 or PGJOII_11205 or PGJOII_12615 or PGJOII_14210 | -
L-Glutamate:NADP+ oxidoreductase (transaminating) | NADP + 2 L-Glutamate <-> NADPH + 2-Oxoglutarate + L-Glutamine + H+ | cytosol | 1.4.1.13 | PGJOII_11200 and (PGJOII_01425 or PGJOII_04020 or PGJOII_04470 or PGJOII_04710 or PGJOII_11205 or PGJOII_12615 or PGJOII_14210) | -
L-aspartate:L-glutamine amido-ligase (AMP-forming) | H2O + ATP + L-Aspartate + L-Glutamine -> PPi + AMP + L-Glutamate + 2 H+ + L-Asparagine | cytosol | 6.3.5.4 | PGJOII_11195 | -
L-Glutamate:ammonia ligase (ADP-forming) | ATP + NH3 + L-Glutamate -> ADP + Phosphate + L-Glutamine + H+ | cytosol | 6.3.1.2 | PGJOII_07185 or PGJOII_15765 or PGJOII_07185 or PGJOII_11160 or PGJOII_15765 or PGJOII_11160 | -
L-Glutamine amidohydrolase | H2O + L-Glutamine -> NH3 + L-Glutamate | cytosol | 3.5.1.2, 3.5.1.38, 6.3.5.4 | PGJOII_11220 and (PGJOII_05805 or PGJOII_11225) and (PGJOII_06050 or PGJOII_10195) and PGJOII_08355 | -
L-glutamate 1-carboxy-lyase (4-aminobutanoate-forming) | L-Glutamate + H+ -> CO2 + GABA | cytosol | 4.1.1.15 | PGJOII_10200 | -
L-Asparagine amidohydrolase | H2O + L-Asparagine -> NH3 + L-Aspartate | cytosol | 3.5.1.1, 3.5.1.38 | PGJOII_09640 or PGJOII_01300 or PGJOII_11010 | -
L-Aspartate:ammonia ligase (AMP-forming) | ATP + NH3 + L-Aspartate -> PPi + AMP + 2 H+ + L-Asparagine | cytosol | 6.3.1.1, 6.3.5.4 | PGJOII_17420 | -
L-aspartate 4-carboxy-lyase (L-alanine-forming) | L-Aspartate + H+ -> CO2 + L-Alanine | cytosol | 4.1.1.12 | PGJOII_08020 | -
L-Citrulline:L-aspartate ligase (AMP-forming) | ATP + L-Aspartate + Citrulline -> PPi + AMP + 2 H+ + L-Argininosuccinate | cytosol | 6.3.4.5 | PGJOII_05095 | -
2-(Nomega-L-arginino)succinate arginine-lyase (fumarate-forming) | L-Argininosuccinate <-> L-Arginine + Fumarate | cytosol | 4.3.2.1 | PGJOII_05040 | -
L-Aspartate ammonia-lyase | L-Aspartate <-> NH3 + Fumarate | cytosol | 3.5.1.38, 4.3.1.1 | PGJOII_09650 | -

Genes: PGJOII_03450, PGJOII_11195, PGJOII_10830, PGJOII_05040, PGJOII_17420, PGJOII_11210, PGJOII_16700, PGJOII_16835, PGJOII_07185, PGJOII_15765, PGJOII_11160, PGJOII_12595, PGJOII_11220, PGJOII_05805, PGJOII_11225, PGJOII_06050, PGJOII_10195, PGJOII_08355, PGJOII_11200, PGJOII_01425, PGJOII_04020, PGJOII_04470, PGJOII_04710, PGJOII_11205, PGJOII_12615, PGJOII_14210, PGJOII_10210, PGJOII_05600, PGJOII_06455, PGJOII_12775, PGJOII_08020, PGJOII_10200, PGJOII_05095, PGJOII_09640, PGJOII_01300, PGJOII_11010, PGJOII_09650